Eutrema_salsugineum_SEED_model (dengxiao01/model_contorl): Folate biosynthesis
Organism: Eutrema salsugineum
14 reactions and 11 genes.
The model file names no subsystems; reactions are grouped by the subsystem or pathway that their identifiers have in BiGG, VMH, KEGG or MetaCyc, so a group may be only a fragment of its pathway.

1. Tetrahydrofolate:L-glutamate gamma-ligase (ADP-forming), EC 6.3.2.17
   ATP + L-Glutamate + Tetrahydrofolate => ADP + Phosphate + H+ + THF-L-glutamate  (cytosol_0)
   Genes: Thhalv10010319m or Thhalv10020301m or Thhalv10013069m

2. Tetrahydrofolate:L-glutamate gamma-ligase (ADP-forming), EC 6.3.2.17
   ATP + L-Glutamate + Tetrahydrofolate => ADP + Phosphate + H+ + THF-L-glutamate  (mitochondria_0)
   Genes: Thhalv10010319m or Thhalv10020301m or Thhalv10013069m

3. chorismate:L-glutamine aminotransferase, EC 2.6.1.85
   L-Glutamine + Chorismate <=> L-Glutamate + ADC  (stroma_0)
   Genes: Thhalv10016200m or Thhalv10016200m

4. Tetrahydrofolate:L-glutamate gamma-ligase (ADP-forming), EC 6.3.2.17
   ATP + L-Glutamate + Tetrahydrofolate => ADP + Phosphate + H+ + THF-L-glutamate  (stroma_0)
   Genes: Thhalv10010319m or Thhalv10020301m or Thhalv10013069m

5. aminodeoxychorismate lyase d0, EC 4.1.3.38
   ADC => Pyruvate + H+ + ABEE  (stroma_0)
   Genes: Thhalv10013797m

6. ATP 2 amino 4 hydroxy 6 hydroxymethyl 7 8 dihydropteridine 6 pyrophosphotransferase m0, EC 2.7.6.3
   ATP + 6-hydroxymethyl dihydropterin => AMP + H+ + 2-Amino-4-hydroxy-6-hydroxymethyl-7-8-dihydropteridinediphosphate  (mitochondria_0)
   Genes: Thhalv10019460m or Thhalv10024845m

7. 2 amino 4 hydroxy 6 hydroxymethyl 7 8 dihydropteridine diphosphate 4 aminobenzoate 2 amino 4 hydroxydihydropteridine 6 methenyltransferase m0, EC 2.5.1.15
   ABEE + 2-Amino-4-hydroxy-6-hydroxymethyl-7-8-dihydropteridinediphosphate => PPi + H+ + Dihydropteroate  (mitochondria_0)
   Genes: Thhalv10019460m or Thhalv10024845m

8. 7,8-dihydrofolate synthetase, EC 6.3.2.12, 6.3.2.17
   ATP + L-Glutamate + Dihydropteroate => ADP + Phosphate + H+ + Dihydrofolate  (mitochondria_0)
   Genes: Thhalv10027718m

9. 2 amino 4 hydroxy 6 D erythro 1 2 3 trihydroxypropyl 7 8 dihydropteridine glycolaldehyde lyase, EC 4.1.2.25
   Dihydroneopterin <=> Glycolaldehyde + 6-hydroxymethyl dihydropterin  (cytosol_0)
   Genes: Thhalv10005125m or Thhalv10021697m

10. ATP 2 amino 4 hydroxy 6 hydroxymethyl 7 8 dihydropteridine 6 pyrophosphotransferase, EC 2.7.6.3
   ATP + 6-hydroxymethyl dihydropterin => AMP + H+ + 2-Amino-4-hydroxy-6-hydroxymethyl-7-8-dihydropteridinediphosphate  (cytosol_0)
   Genes: Thhalv10019460m or Thhalv10024845m

11. 2 amino 4 hydroxy 6 hydroxymethyl 7 8 dihydropteridine diphosphate 4 aminobenzoate 2 amino 4 hydroxydihydropteridine 6 methenyltransferase, EC 2.5.1.15
   ABEE + 2-Amino-4-hydroxy-6-hydroxymethyl-7-8-dihydropteridinediphosphate => PPi + H+ + Dihydropteroate  (cytosol_0)
   Genes: Thhalv10019460m or Thhalv10024845m

12. Dihydroneopterin monophosphate dephosphorylase, EC 3.6.1.-
   Phosphate + Dihydroneopterin <=> H2O + Dihydroneopterin phosphate  (cytosol_0)
   Genes: unknown gene

13. Dihydroneopterin triphosphate pyrophosphatase, EC 3.6.1.-, 3.6.1.67
   H2O + 7,8-Dihydroneopterin 3'-triphosphate => PPi + 2 H+ + Dihydroneopterin phosphate  (cytosol_0)
   Genes: Thhalv10019297m

14. aminodeoxychorismate lyase, EC 4.1.3.38
   ADC => Pyruvate + H+ + ABEE  (cytosol_0)
   Genes: Thhalv10013797m